Organism: Rattus norvegicus
Category: Metabolic

Description
A triglyceride (TG, triacylglycerol, TAG, or triacylglyceride) is an ester derived from glycerol and three fatty acids. Triglycerides are the main constituents of body fat in humans and other animals, as well as vegetable fat. They are also present in the blood to enable the bidirectional transference of adipose fat and blood glucose from the liver, and are a major component of human skin oils (Wikipedia). De novo biosynthesis of triglycerides is also known as the phosphatidic acid pathway, and it is mainly associated with the liver and adipose tissue. All membrane-localized enzymes are coloured dark green in the image. First, dihydroxyacetone phosphate (or glycerone phosphate) from glycolysis is used by the cytosolic enzyme glycerol-3-phosphate dehydrogenase [NAD(+)] to synthesize sn-glycerol 3-phosphate. Second, the mitochondrial outer membrane enzyme glycerol-3-phosphate acyltransferase esterifies an acyl-group to the sn-1 position of sn-glycerol 3-phosphate to form 1-acyl-sn-glycerol 3-phosphate (lysophosphatidic acid or LPA). The next three steps are localized to the endoplasmic reticulum membrane. The enzyme 1-acyl-sn-glycerol-3-phosphate acyltransferase converts LPA into phosphatidic acid (1,2-diacyl-sn-glycerol 3-phosphate) by esterifying an acyl-group to the sn-2 position of the glycerol backbone. Next, magnesium-dependent phosphatidate phosphatase catalyzes the conversion of phosphatidic acid into diacylglycerol. Last, the enzyme diacylglycerol O-acyltransferase synthesizes triacylglycerol from diacylglycerol and a fatty acyl-CoA.

Steps
1. NADH + Dihydroxyacetone phosphate + Hydrogen Ion => NAD + Glycerol 3-phosphate; catalysed by Glycerol-3-phosphate dehydrogenase [NAD(+)], cytoplasmic (Gpd1l)
2. Heneicosanoyl-CoA + Glycerol 3-phosphate => Coenzyme A + LPA(21:0/0:0); catalysed by Glycerol-3-phosphate acyltransferase 2, mitochondrial (Gpat2)
3. Transport: LPA(21:0/0:0) [Mitochondrial Outer Membrane] => LPA(21:0/0:0) [Endoplasmic Reticulum Membrane]
4. LPA(21:0/0:0) + Isotridecanoyl-CoA => Coenzyme A + PA(21:0/i-13:0); catalysed by 1-acylglycerol-3-phosphate O-acyltransferase 1
5. PA(21:0/i-13:0) + Water => Phosphate + DG(21:0/i-13:0/0:0); catalysed by Lipin 2
6. Isotetracosanoyl-CoA + DG(21:0/i-13:0/0:0) => Coenzyme A + TG(21:0/i-13:0/i-24:0); catalysed by Diacylglycerol O-acyltransferase (Dgat1)

Linked pathways
Glycolysis via Dihydroxyacetone phosphate

Proteins
Glycerol-3-phosphate dehydrogenase [NAD(+)] (Gpd1l, D3ZAP9); Glycerol-3-phosphate acyltransferase 2, mitochondrial (Gpat2, D3ZI76); 1-acylglycerol-3-phosphate O-acyltransferase 1; Lipin 2; Diacylglycerol O-acyltransferase 1 (Dgat1, Q9ERM3)

Metabolites
Coenzyme A; DG(21:0/i-13:0/0:0); Dihydroxyacetone phosphate; Glycerol 3-phosphate; Heneicosanoyl-CoA; Hydrogen Ion; Isotetracosanoyl-CoA; Isotridecanoyl-CoA; LPA(21:0/0:0); NAD; NADH; PA(21:0/i-13:0); Phosphate; TG(21:0/i-13:0/i-24:0); Water

Pathway: De Novo Triacylglycerol Biosynthesis TG(21:0/i-13:0/i-24:0) (SMP0105997, PW107038)